One subsystem of Gut microbiome atlas model msp_1139, a genome-scale metabolic model of [Clostridium] sp. CAG:389 (metagenomic species pangenome msp_1139): 10 reactions.
The model file names no subsystems; reactions are grouped by the subsystem or pathway that their identifiers have in BiGG, VMH, KEGG or MetaCyc, so a group may be only a fragment of its pathway.

1. Nicotinate D-ribonucleotide:pyrophosphate phosphoribosyltransferase, EC 2.4.2.11
   PPi + Nicotinate ribonucleotide <=> H+ + PRPP + Niacin  (cytosol)

2. Nicotinate D-ribonucleoside:orthophosphate ribosyltransferase, EC 2.4.2.1
   Phosphate + Nicotinate D-ribonucleoside <=> Niacin + Ribose 1-phosphate  (cytosol)

3. N-Ribosylnicotinamide:orthophosphate ribosyltransferase, EC 2.4.2.1
   Phosphate + N-Ribosylnicotinamide <=> Nicotinamide + Ribose 1-phosphate  (cytosol)

4. ATP:nicotinamide-nucleotide adenylyltransferase, EC 2.7.7.1, 2.7.7.18
   ATP + Nicotinate ribonucleotide <=> PPi + Deamido-NAD  (cytosol)

5. Deamido-NAD+:L-glutamine amido-ligase (AMP-forming), EC 6.3.5.1
   H2O + ATP + L-Glutamine + Deamido-NAD => NAD + PPi + AMP + L-Glutamate  (cytosol)

6. Nicotinate D-ribonucleotide phosphohydrolase, EC 3.1.3.5
   H2O + Nicotinate ribonucleotide => Phosphate + H+ + Nicotinate D-ribonucleoside  (cytosol)

7. ATP:nicotinamide-nucleotide adenylyltransferase, EC 2.7.7.1, 2.7.7.18
   ATP + Nicotinamide ribonucleotide <=> NAD + PPi  (cytosol)

8. N-Ribosylnicotinamide ribohydrolase, EC 3.2.2.1
   H2O + N-Ribosylnicotinamide => H+ + D-Ribose + Nicotinamide  (cytosol)

9. Nicotinamide ribonucleotide phosphohydrolase, EC 3.1.3.5
   H2O + Nicotinamide ribonucleotide => Phosphate + H+ + N-Ribosylnicotinamide  (cytosol)

10. ATP:N-ribosylnicotinamide 5'-phosphotransferase, EC 2.7.1.22
   ATP + N-Ribosylnicotinamide => ADP + Nicotinamide ribonucleotide  (cytosol)

Subsystem: Nicotinate and nicotinamide metabolism